AGORA 1.03 Prevotella timonensis 4401737 = DSM 22865 = JCM 15640: Reactions with no subsystem
Organism: Prevotella timonensis 4401737 = DSM 22865 = JCM 15640
9 reactions and 22 genes.

1. ATP synthase (four protons for one ATP) (ATPS4)
   ADP [cytosol] + 4 proton [extracellular space] + hydrogenphosphate [cytosol] -> ATP [cytosol] + Water [cytosol] + 3 proton [cytosol]
   Genes: g.207241.CDS.2717 and unknown gene and g.207241.CDS.2579 and g.207241.CDS.2590 and g.207241.CDS.2032 and g.207241.CDS.2059 and g.207241.CDS.2276 and g.207241.CDS.2291 and g.207241.CDS.2516

2. cytochrome oxidase bd (ubiquinol-8: 2 protons) (CYTBD)
   2 proton [cytosol] + 0.5 O2 [cytosol] + Ubiquinol-8 [cytosol] -> Water [cytosol] + 2 proton [extracellular space] + Ubiquinone-8 [cytosol]
   Genes: (g.207241.CDS.2407 and g.207241.CDS.2521) or unknown genes and g.207241.CDS.2233 and unknown genes

3. hydrogenase (ubiquinone-8: 2 protons) (HYD1)
   Hydrogen [cytosol] + 2 proton [cytosol] + Ubiquinone-8 [cytosol] -> 2 proton [extracellular space] + Ubiquinol-8 [cytosol]
   Genes: unknown genes and g.207241.CDS.2407 and unknown genes

4. NADH dehydrogenase (ubiquinone-8 ) (NADH5)
   proton + Nicotinamide adenine dinucleotide - reduced + Ubiquinone-8 -> Nicotinamide adenine dinucleotide + Ubiquinol-8  (cytosol)
   Genes: g.207241.CDS.565

5. NADH dehydrogenase (ubiquinone-8 & 3.5 protons) (NADH6), EC 1.6.5.3
   4.5 proton [cytosol] + Nicotinamide adenine dinucleotide - reduced [cytosol] + Ubiquinone-8 [cytosol] -> 3.5 proton [extracellular space] + Nicotinamide adenine dinucleotide [cytosol] + Ubiquinol-8 [cytosol]
   Genes: g.207241.CDS.1014 and g.207241.CDS.1417 and g.207241.CDS.1014 and unknown gene and g.207241.CDS.1744 and unknown genes and g.207241.CDS.1160 and g.207241.CDS.1233 and g.207241.CDS.1071 and g.207241.CDS.1641 and g.207241.CDS.1583 and g.207241.CDS.1372 and g.207241.CDS.1522

6. NADH dehydrogenase (demethylmenaquinone-8 & 0 protons) (NADH9)
   2-Demethylmenaquinone 8 + proton + Nicotinamide adenine dinucleotide - reduced -> 2-Demethylmenaquinol 8 + Nicotinamide adenine dinucleotide  (cytosol)
   Genes: g.207241.CDS.565

7. cytochrome oxidase bd (menaquinol-8: 2 protons) (CYTBD2)
   2 proton [cytosol] + Menaquinol 8 [cytosol] + 0.5 O2 [cytosol] -> Water [cytosol] + 2 proton [extracellular space] + Menaquinone 8 [cytosol]
   Genes: g.207241.CDS.2407 or g.207241.CDS.2521 or g.207241.CDS.2233

8. NADH dehydrogenase (menaquinone-8 & 0 protons) (NADH10)
   proton + Menaquinone 8 + Nicotinamide adenine dinucleotide - reduced -> Menaquinol 8 + Nicotinamide adenine dinucleotide  (cytosol)
   Genes: g.207241.CDS.565

9. biomass291
   0.0030965 10-Formyltetrahydrofolate + 0.0030965 2-Demethylmenaquinone 8 + 0.0030965 5-Methyltetrahydrofolate + 0.0030965 acyl carrier protein + 0.025011 Peptidoglycan polymer (n subunits) + 0.0030965 Adenosylcobalamin + 0.42793 L-alanine + 0.0030965 S-Adenosyl-L-methionine + 0.2467 L-argininium(1+) + 0.20083 L-asparagine + 0.20083 L-aspartate(1-) + 40.1102 ATP + 0.0030965 calcium(2+) + 0.0030965 Chloride + 0.010648 cardiolipin (tetraoctadecanoyl, n-C18:0) + 0.010648 cardiolipin (14-methyl-hexadecanoyl, anteiso-C17) + 0.010648 cardiolipin (15-methyl-hexadecanoyl, iso-C17) + 0.0030965 Coenzyme A + 0.0030965 Co2+ + 0.025011 core oligosaccharide lipid A + 0.084104 CTP + 0.0030965 Cu2+ + 0.076146 L-cysteine + 0.018426 dATP + 0.013618 dCTP + 0.013618 dGTP + DNA replication + 0.018426 dTTP + 0.0030965 Flavin adenine dinucleotide oxidized + 0.0030965 Fe2+ + 0.0030965 Fe3+ + 0.21909 L-glutamine + 0.21909 L-glutamate(1-) + 0.50987 Glycine + 0.0030965 Reduced glutathione + 0.13541 GTP + 35.5403 Water + 0.079264 L-histidine + 0.2418 L-isoleucine + 0.0030965 potassium + 0.37539 L-leucine + 0.28544 L-lysinium(1+) + 0.1278 L-methionine + 0.0030965 magnesium + 0.0030965 Mn2+ + 0.0030965 Menaquinone 8 + 0.0030965 Nicotinamide adenine dinucleotide + 0.0030965 Nicotinamide adenine dinucleotide phosphate + 0.010648 phosphatidylethanolamine (dioctadecanoyl, n-C18:0) + 0.010648 Phosphatidylethanolamine (14-methyl-hexadecanoyl, anteiso-C17) + 0.010648 Phosphatidylethanolamine (15-methyl-hexadecanoyl, iso-C17) + 0.010648 Phosphatidylglycerol (dioctadecanoyl, n-C18:0) + 0.010648 Phosphatidylglycerol (14-methyl-hexadecanoyl, anteiso-C17) + 0.010648 Phosphatidylglycerol (15-methyl-hexadecanoyl, iso-C17) + 0.15452 L-phenylalanine + 0.0030965 Protoheme + 0.18435 L-proline + Protein biosynthesis + 0.0030965 Putrescine + 0.0030965 Pyridoxal 5-phosphate + 0.0030965 Ubiquinone-8 + 0.0030965 Riboflavin + RNA transcription + 0.17946 L-serine + 0.0030965 Siroheme + 0.0030965 sulfate + 0.0030965 Spermidine + 0.0030965 5,6,7,8-Tetrahydrofolate + 0.0030965 Thiamine diphosphate + 0.21107 L-threonine + 0.047202 L-tryptophan + 0.12068 L-tyrosine + 0.025011 Undecaprenyl diphosphate + 0.090832 UTP + 0.35223 L-valine + 0.0030965 Zinc -> 0.025011 Peptidoglycan polymer (n-1 subunits) + 40 ADP + 0.0030965 apoprotein + Produced biomass + 0.0030965 Cobinamide + 0.0030965 5,6-Dimethylbenzimidazole + 40 proton + 39.9969 hydrogenphosphate + 0.48461 Diphosphate  (cytosol)

Genes: g.207241.CDS.2717, g.207241.CDS.2579, g.207241.CDS.2590, g.207241.CDS.2032, g.207241.CDS.2059, g.207241.CDS.2276, g.207241.CDS.2291, g.207241.CDS.2516, g.207241.CDS.2407, g.207241.CDS.2521, g.207241.CDS.2233, g.207241.CDS.565, g.207241.CDS.1014, g.207241.CDS.1417, g.207241.CDS.1744, g.207241.CDS.1160, g.207241.CDS.1233, g.207241.CDS.1071, g.207241.CDS.1641, g.207241.CDS.1583, g.207241.CDS.1372, g.207241.CDS.1522